One subsystem of TRUNC_100 (petemeng/metagenomics-best-practices), a genome-scale metabolic model of an organism or community that the file does not name: 9 reactions and 3 genes.

1. L-Aspartate:2-oxoglutarate aminotransferase, EC 2.6.1.1, 2.6.1.57, 2.6.1.27
   2-Oxoglutarate + L-Aspartate <-> Oxaloacetate + L-Glutamate  (cytosol)
   Genes: TRUNC_100__k141_29874_33 or TRUNC_100__k141_49171_5 or TRUNC_100__k141_55353_4

2. L-Tryptophan:2-oxoglutarate aminotransferase, EC 2.6.1.1, 2.6.1.57, 2.6.1.27
   2-Oxoglutarate + L-Tryptophan <-> L-Glutamate + Indolepyruvate  (cytosol)
   Genes: TRUNC_100__k141_29874_33 or TRUNC_100__k141_49171_5 or TRUNC_100__k141_55353_4

3. L-Phenylalanine:2-oxoglutarate aminotransferase, EC 2.6.1.1, 2.6.1.57, 2.6.1.27
   2-Oxoglutarate + L-Phenylalanine <-> L-Glutamate + Phenylpyruvate  (cytosol)
   Genes: TRUNC_100__k141_29874_33 or TRUNC_100__k141_49171_5 or TRUNC_100__k141_55353_4

4. L-Tyrosine:2-oxoglutarate aminotransferase, EC 2.6.1.1, 2.6.1.57, 2.6.1.27
   2-Oxoglutarate + L-Tyrosine <-> L-Glutamate + p-hydroxyphenylpyruvate  (cytosol)
   Genes: TRUNC_100__k141_29874_33 or TRUNC_100__k141_49171_5 or TRUNC_100__k141_55353_4

5. L-Cysteine:2-oxoglutarate aminotransferase, EC 2.6.1.1, 2.6.1.57, 2.6.1.27
   2-Oxoglutarate + L-Cysteine <-> L-Glutamate + Mercaptopyruvate  (cytosol)
   Genes: TRUNC_100__k141_29874_33 or TRUNC_100__k141_49171_5 or TRUNC_100__k141_55353_4

6. L-Cysteate:2-oxoglutarate aminotransferase, EC 2.6.1.1, 2.6.1.57, 2.6.1.27
   2-Oxoglutarate + L-Cysteate <-> L-Glutamate + 3-Sulfopyruvate  (cytosol)
   Genes: TRUNC_100__k141_29874_33 or TRUNC_100__k141_49171_5 or TRUNC_100__k141_55353_4

7. 3-Sulfino-L-alanine:2-oxoglutarate aminotransferase, EC 2.6.1.1, 2.6.1.57, 2.6.1.27
   2-Oxoglutarate + 3-Sulfinoalanine <-> L-Glutamate + 3-Sulfinopyruvate  (cytosol)
   Genes: TRUNC_100__k141_29874_33 or TRUNC_100__k141_49171_5 or TRUNC_100__k141_55353_4

8. 5-Hydroxy-L-tryptophan:2-oxoglutarate aminotransferase, EC 2.6.1.1, 2.6.1.57, 2.6.1.27
   2-Oxoglutarate + 5-Hydroxy-L-tryptophan <-> L-Glutamate + 5-Hydroxyindolepyruvate  (cytosol)
   Genes: TRUNC_100__k141_29874_33 or TRUNC_100__k141_49171_5 or TRUNC_100__k141_55353_4

9. L-erythro-4-Hydroxyglutamate:2-oxoglutarate aminotransferase, EC 2.6.1.1, 2.6.1.57, 2.6.1.27
   2-Oxoglutarate + (2S,4R)-2-amino-4-hydroxypentanedioate <-> L-Glutamate + (2R)-2-hydroxy-4-oxopentanedioate  (cytosol)
   Genes: TRUNC_100__k141_29874_33 or TRUNC_100__k141_49171_5 or TRUNC_100__k141_55353_4

Genes: TRUNC_100__k141_29874_33, TRUNC_100__k141_49171_5, TRUNC_100__k141_55353_4

Subsystem: indole-3-acetate biosynthesis VI (bacteria)